Cardiolipin Biosynthesis CL(8:0/10:0/a-21:0/25:0) (SMP0228331)

Organism: Homo sapiens
Category: Metabolite Pathway / Metabolic

Description:
Cardiolipin (CL) is an important component of the inner mitochondrial membrane where it constitutes about 20% of the total lipid composition. It is essential for the optimal function of numerous enzymes that are involved in mitochondrial energy metabolism (Wikipedia). Cardiolipin biosynthesis occurs mainly in the mitochondria, but there also exists an alternative synthesis route for CDP-diacylglycerol that takes place in the endoplasmic reticulum. This second route may supplement this pathway. All membrane-localized enzymes are coloured dark green in the image. First, dihydroxyacetone phosphate (or glycerone phosphate) from glycolysis is used by the cytosolic enzyme glycerol-3-phosphate dehydrogenase [NAD(+)] to synthesize sn-glycerol 3-phosphate. Second, the mitochondrial outer membrane enzyme glycerol-3-phosphate acyltransferase esterifies an acyl-group to the sn-1 position of sn-glycerol 3-phosphate to form 1-acyl-sn-glycerol 3-phosphate (lysophosphatidic acid or LPA). Third, the enzyme 1-acyl-sn-glycerol-3-phosphate acyltransferase converts LPA into phosphatidic acid (PA or 1,2-diacyl-sn-glycerol 3-phosphate) by esterifying an acyl-group to the sn-2 position of the glycerol backbone. PA is then transferred to the inner mitochondrial membrane to continue cardiolipin synthesis. Fourth, magnesium-dependent phosphatidate cytidylyltransferase catalyzes the conversion of PA into CDP-diacylglycerol. Fifth, CDP-diacylglycerol--glycerol-3-phosphate 3-phosphatidyltransferase synthesizes phosphatidylglycerophosphate (PGP). Sixth, phosphatidylglycerophosphatase and protein-tyrosine phosphatase dephosphorylates PGP to form phosphatidylglycerol (PG). Last, cardiolipin synthase catalyzes the synthesis of cardiolipin by transferring a phosphatidyl group from a second CDP-diacylglycerol to PG. It requires a divalent metal cation cofactor.

Reactions among these elements:
1. Dihydroxyacetone phosphate + NADH => Glycerol 3-phosphate + NAD; enzyme: Glycerol-3-phosphate dehydrogenase [NAD(+)], cytoplasmic (GPD1)
2. Octanoyl-CoA + Glycerol 3-phosphate => Coenzyme A + LysoPA(8:0/0:0); enzyme: Glycerol-3-phosphate acyltransferase (GPAM)

Proteins:
Glycerol-3-phosphate dehydrogenase [NAD(+)], cytoplasmic (GPD1, P21695); 1-Acyl-sn-glycerol-3-phosphate acyltransferase epsilon (AGPAT5, Q9NUQ2); Phosphatidate cytidylyltransferase 2 (CDS2, O95674); CDP-diacylglycerol--glycerol-3-phosphate 3-phosphatidyltransferase, mitochondrial (PGS1, Q32NB8); Phosphatidylglycerophosphatase and protein-tyrosine phosphatase 1 (PTPMT1, Q8WUK0); Cardiolipin synthase (CRLS1, Q9UJA2); Glycerol-3-phosphate acyltransferase

Genes in the diagram:
GPAM

Metabolites:
Coenzyme A; Cytidine monophosphate; Cytidine triphosphate; Decanoyl-CoA; Dihydroxyacetone phosphate; Glycerol 3-phosphate; Hydrogen Ion; LysoPA(8:0/0:0); NAD; NADH; Octanoyl-CoA; PA(8:0/10:0); PG(16:0/16:0); Phosphate; Pyrophosphate; Water

References:
PMID 16678169, PMID 21173190, PMID 22409430, PMID 18238778, PMID 16460752, PMID 24549054, PMID 7772607, PMID 14702039, PMID 17974005